Path2Models BMID000000141223: Fatty acid biosynthesis
Organism: Xenorhabdus nematophila (strain ATCC 19061 / DSM 3370 / LMG 1036 / NCIB 9965 / AN6)
44 reactions and 19 genes.
The model assigns no subsystems; reactions are grouped by the KEGG pathway of their KEGG reaction, so a group may be only a fragment of its pathway. Arrows are two-way because the pipeline did not curate directions.

- H(+) + NADH(2-) + (2E)-Octadecenoyl-[acp] <=> Octadecanoyl-[acyl-carrier protein] + NAD(+) in the intracellular. R07765 (EC 1.3.1.93), encoded by fabI. KEGG R07765.
- H(+) + NADH(2-) + trans-Hexadec-2-enoyl-[acp] <=> NAD(+) + palmitoyl-[acyl-carrier protein] in the intracellular. Hexadecanoyl-[acyl-carrier protein]:malonyl-CoA C-acyltransferase(decarboxylating, oxoacyl- and enoyl-reducing) (EC 1.3.1.9, 2.3.1.86), encoded by fabI. KEGG R04969.
- CO(2) + 3-Oxostearoyl-[acp] + holo-[acyl-carrier protein] <=> carboxyacetyl-[acyl-carrier protein] + palmitoyl-[acyl-carrier protein] in the intracellular. R07762 (EC 2.3.1.179, 2.3.1.199, 2.3.1.41), encoded by fabF or fabB. KEGG R07762.
- H(+) + trans-Hexadec-2-enoyl-[acp] + NADPH <=> NADP(+) + palmitoyl-[acyl-carrier protein] in the intracellular. Hexadecanoyl-[acyl-carrier protein:malonyl-CoA C-acyltransferase(decarboxylating, oxoacyl- and enoyl-reducing and thioester-hydrolysing) (EC 1.3.1.10, 2.3.1.85), encoded by fabI. KEGG R04970.
- H(+) + 3-Oxostearoyl-[acp] + NADPH <=> 3-Hydroxyoctadecanoyl-[acp] + NADP(+) in the intracellular. R07763 (EC 1.1.1.100), encoded by XNC1_RS04970 or fabG or XNC1_RS15060. KEGG R07763.
- H2O + (2E)-Octadecenoyl-[acp] <=> 3-Hydroxyoctadecanoyl-[acp] in the intracellular. R07764 (EC 4.2.1.134), encoded by fabZ. KEGG R07764.
- H(+) + 3-oxopalmitoyl-[acyl-carrier protein] + NADPH <=> (3R)-3-Hydroxypalmitoyl-[acyl-carrier protein] + NADP(+) in the intracellular. (3R)-3-Hydroxypalmitoyl-[acyl-carrier-protein]:NADP+ oxidoreductase (EC 1.1.1.100, 2.3.1.85, 2.3.1.86), encoded by XNC1_RS04970 or fabG or XNC1_RS15060. KEGG R04543.
- H2O + trans-Hexadec-2-enoyl-[acp] <=> (3R)-3-Hydroxypalmitoyl-[acyl-carrier protein] in the intracellular. (3R)-3-Hydroxypalmitoyl-[acyl-carrier-protein] hydro-lyase (EC 2.3.1.85, 2.3.1.86, 4.2.1.59, 4.2.1.61), encoded by fabA or fabZ. KEGG R04544.
- H(+) + 3-Oxotetradecanoyl-[acp] + NADPH <=> (3R)-3-Hydroxytetradecanoyl-[acyl-carrier protein] + NADP(+) in the intracellular. (3R)-3-Hydroxytetradecanoyl-[acyl-carrier-protein]:NADP+ oxidoreductase (EC 1.1.1.100, 2.3.1.85, 2.3.1.86), encoded by XNC1_RS04970 or fabG or XNC1_RS15060. KEGG R04566.
- H2O + trans-Tetradec-2-enoyl-[acp] <=> (3R)-3-Hydroxytetradecanoyl-[acyl-carrier protein] in the intracellular. (3R)-3-Hydroxypalmitoyl-[acyl-carrier-protein] hydro-lyase (EC 2.3.1.85, 2.3.1.86, 4.2.1.59, 4.2.1.61), encoded by fabA or fabZ. KEGG R04568.
- H(+) + 3-Oxododecanoyl-[acp] + NADPH <=> (R)-3-Hydroxydodecanoyl-[acp] + NADP(+) in the intracellular. (3R)-3-Hydroxydodecanoyl-[acyl-carrier-protein]:NADP+ oxidoreductase (EC 1.1.1.100, 2.3.1.85, 2.3.1.86), encoded by XNC1_RS04970 or fabG or XNC1_RS15060. KEGG R04964.
- H2O + trans-Dodec-2-enoyl-[acp] <=> (R)-3-Hydroxydodecanoyl-[acp] in the intracellular. (3R)-3-Hydroxybutanoyl-[acyl-carrier-protein] hydro-lyase (EC 2.3.1.85, 2.3.1.86, 4.2.1.58, 4.2.1.59, 4.2.1.60, 4.2.1.61), encoded by fabA or fabZ. KEGG R04965.
- H(+) + 3-Oxodecanoyl-[acp] + NADPH <=> (3R)-3-Hydroxydecanoyl-[acyl-carrier protein] + NADP(+) in the intracellular. (3R)-3-Hydroxydecanoyl-[acyl-carrier-protein]:NADP+ oxidoreductase (EC 1.1.1.100, 2.3.1.85, 2.3.1.86), encoded by XNC1_RS04970 or fabG or XNC1_RS15060. KEGG R04534.
- H2O + trans-Dec-2-enoyl-[acp] <=> (3R)-3-Hydroxydecanoyl-[acyl-carrier protein] in the intracellular. (3R)-3-Hydroxybutanoyl-[acyl-carrier-protein] hydro-lyase (EC 2.3.1.85, 2.3.1.86, 4.2.1.58, 4.2.1.59, 4.2.1.60, 4.2.1.61), encoded by fabA or fabZ. KEGG R04535.
- H(+) + 3-Oxooctanoyl-[acp] + NADPH <=> (3R)-3-Hydroxyoctanoyl-[acyl-carrier protein] + NADP(+) in the intracellular. (3R)-3-Hydroxyoctanoyl-[acyl-carrier-protein]:NADP+ oxidoreductase (EC 1.1.1.100, 2.3.1.85, 2.3.1.86), encoded by XNC1_RS04970 or fabG or XNC1_RS15060. KEGG R04536.
- H2O + trans-Oct-2-enoyl-[acp] <=> (3R)-3-Hydroxyoctanoyl-[acyl-carrier protein] in the intracellular. (3R)-3-Hydroxybutanoyl-[acyl-carrier-protein] hydro-lyase (EC 2.3.1.85, 2.3.1.86, 4.2.1.58, 4.2.1.59, 4.2.1.61), encoded by fabA or fabZ. KEGG R04537.
- H(+) + 3-Oxohexanoyl-[acp] + NADPH <=> (R)-3-Hydroxyhexanoyl-[acp] + NADP(+) in the intracellular. (3R)-3-Hydroxyhexanoyl-[acyl-carrier-protein]:NADP+ oxidoreductase (EC 1.1.1.100, 2.3.1.85, 2.3.1.86), encoded by XNC1_RS04970 or fabG or XNC1_RS15060. KEGG R04953.
- H2O + trans-Hex-2-enoyl-[acp] <=> (R)-3-Hydroxyhexanoyl-[acp] in the intracellular. (3R)-3-Hydroxybutanoyl-[acyl-carrier-protein] hydro-lyase (EC 2.3.1.85, 2.3.1.86, 4.2.1.58, 4.2.1.59), encoded by fabA or fabZ. KEGG R04954.
- H(+) + acetoacetyl-[acyl-carrier protein] + NADPH <=> NADP(+) + (3R)-3-Hydroxybutanoyl-[acyl-carrier protein] in the intracellular. (3R)-3-Hydroxybutanoyl-[acyl-carrier protein]:NADP+ oxidoreductase (EC 1.1.1.100, 2.3.1.85, 2.3.1.86), encoded by XNC1_RS04970 or fabG or XNC1_RS15060. KEGG R04533.
- H2O + But-2-enoyl-[acyl-carrier protein] <=> (3R)-3-Hydroxybutanoyl-[acyl-carrier protein] in the intracellular. (3R)-3-Hydroxybutanoyl-[acyl-carrier-protein] hydro-lyase (EC 4.2.1.58, 4.2.1.59), encoded by fabA or fabZ. KEGG R04428.
- H(+) + trans-Tetradec-2-enoyl-[acp] + NADPH <=> NADP(+) + myristoyl-[acyl-carrier protein] in the intracellular. Tetradecanoyl-[acyl-carrier protein]:malonyl-CoA C-acyltransferase(decarboxylating, oxoacyl- and enoyl-reducing and thioester-hydrolysing) (EC 1.3.1.10, 2.3.1.85), encoded by fabI. KEGG R04967.
- CO(2) + 3-oxopalmitoyl-[acyl-carrier protein] + holo-[acyl-carrier protein] <=> carboxyacetyl-[acyl-carrier protein] + myristoyl-[acyl-carrier protein] in the intracellular. Tetradecanoyl-[acyl-carrier protein]:malonyl-[acyl-carrier-protein] C-acyltransferase (decarboxylating) (EC 2.3.1.179, 2.3.1.180, 2.3.1.41, 2.3.1.85, 2.3.1.86), encoded by fabF or fabB. KEGG R04968.
- acetyl-[acyl-carrier protein] + carboxyacetyl-[acyl-carrier protein] <=> acetoacetyl-[acyl-carrier protein] + CO(2) + holo-[acyl-carrier protein] in the intracellular. Acyl-[acyl-carrier-protein]:malonyl-[acyl-carrier-protein] C-acyltransferase (decarboxylating) (EC 2.3.1.179, 2.3.1.180, 2.3.1.41, 2.3.1.85, 2.3.1.86), encoded by XNC1_RS11440 or XNC1_RS15790 or fabB or fabF. KEGG R04355.
- CoA + acetyl-[acyl-carrier protein] <=> acetyl-CoA(4-) + holo-[acyl-carrier protein] in the intracellular. acetyl-CoA:[acyl-carrier-protein] S-acetyltransferase (EC 2.3.1.179, 2.3.1.180, 2.3.1.38, 2.3.1.41, 2.3.1.85, 2.3.1.86), encoded by XNC1_RS11440 or XNC1_RS15790. KEGG R01624.
- CO(2) + 3-Oxotetradecanoyl-[acp] + holo-[acyl-carrier protein] <=> carboxyacetyl-[acyl-carrier protein] + a dodecanoyl-[acp] in the intracellular. dodecanoyl-[acyl-carrier-protein]:malonyl-[acyl-carrier-protein] C-acyltransferase (decarboxylating) (EC 2.3.1.179, 2.3.1.180, 2.3.1.41, 2.3.1.85, 2.3.1.86), encoded by fabF or fabB. KEGG R04726.
- H(+) + NADH(2-) + trans-Dodec-2-enoyl-[acp] <=> a dodecanoyl-[acp] + NAD(+) in the intracellular. Dodecanoyl-[acyl-carrier protein]:malonyl-CoA C-acyltransferase(decarboxylating, oxoacyl- and enoyl-reducing) (EC 1.3.1.9, 2.3.1.86), encoded by fabI. KEGG R04724.
- H(+) + trans-Dodec-2-enoyl-[acp] + NADPH <=> NADP(+) + a dodecanoyl-[acp] in the intracellular. Dodecanoyl-[acyl-carrier protein]: malonyl-CoA C-acyltransferase(decarboxylating, oxoacyl- and enoyl-reducing and thioester-hydrolysing) (EC 1.3.1.10, 2.3.1.85), encoded by fabI. KEGG R04725.
- H2O + a dodecanoyl-[acp] <=> H(+) + laurate + holo-[acyl-carrier protein] in the intracellular. Dodecanoyl-[acyl-carrier-protein] hydrolase (EC 3.1.2.14, 3.1.2.21), no gene assigned. KEGG R04014.
- CO(2) + 3-Oxododecanoyl-[acp] + holo-[acyl-carrier protein] <=> decanoyl-[acyl-carrier protein] + carboxyacetyl-[acyl-carrier protein] in the intracellular. Decanoyl-[acyl-carrier protein]:malonyl-[acyl-carrier-protein] C-acyltransferase (decarboxylating) (EC 2.3.1.179, 2.3.1.180, 2.3.1.41, 2.3.1.85, 2.3.1.86), encoded by fabF or fabB. KEGG R04963.
- H(+) + NADH(2-) + trans-Dec-2-enoyl-[acp] <=> decanoyl-[acyl-carrier protein] + NAD(+) in the intracellular. Decanoyl-[acyl-carrier protein]:malonyl-CoA C-acyltransferase(decarboxylating, oxoacyl- and enoyl-reducing) (EC 1.3.1.9, 2.3.1.86), encoded by fabI. KEGG R04961.
- H(+) + trans-Dec-2-enoyl-[acp] + NADPH <=> decanoyl-[acyl-carrier protein] + NADP(+) in the intracellular. Decanoyl-[acyl-carrier protein]:malonyl-CoA C-acyltransferase(decarboxylating, oxoacyl- and enoyl-reducing and thioester-hydrolysing) (EC 1.3.1.10, 2.3.1.85), encoded by fabI. KEGG R04962.
- H(+) + trans-Oct-2-enoyl-[acp] + NADPH <=> NADP(+) + octanoyl-[acyl-carrier protein] in the intracellular. Octanoyl-[acyl-carrier protein]:malonyl-CoA C-acyltransferase(decarboxylating, oxoacyl- and enoyl-reducing and thioester-hydrolysing) (EC 1.3.1.10, 2.3.1.85), encoded by fabI. KEGG R04959.
- H(+) + trans-Hex-2-enoyl-[acp] + NADPH <=> Hexanoyl-[acp] + NADP(+) in the intracellular. Hexanoyl-[acyl-carrier protein]:oxoacyl- and enoyl-reducing and thioester-hydrolysing) (EC 1.3.1.10, 2.3.1.85), encoded by fabI. KEGG R04956.
- CO(2) + 3-Oxooctanoyl-[acp] + holo-[acyl-carrier protein] <=> carboxyacetyl-[acyl-carrier protein] + Hexanoyl-[acp] in the intracellular. hexanoyl-[acyl-carrier protein]:malonyl-[acyl-carrier-protein] C-acyltransferase (decarboxylating) (EC 2.3.1.179, 2.3.1.180, 2.3.1.41, 2.3.1.85, 2.3.1.86), encoded by fabF or fabB. KEGG R04957.
- H(+) + NADH(2-) + trans-Hex-2-enoyl-[acp] <=> Hexanoyl-[acp] + NAD(+) in the intracellular. Hexanoyl-[acyl-carrier protein]:malonyl-CoA C-acyltransferase(decarboxylating, oxoacyl- and enoyl-reducing) (EC 1.3.1.9, 2.3.1.86), encoded by fabI. KEGG R04955.
- H(+) + NADH(2-) + trans-Tetradec-2-enoyl-[acp] <=> myristoyl-[acyl-carrier protein] + NAD(+) in the intracellular. Tetradecanoyl-[acyl-carrier protein]:malonyl-CoA C-acyltransferase(decarboxylating, oxoacyl- and enoyl-reducing) (EC 1.3.1.9, 2.3.1.86), encoded by fabI. KEGG R04966.
- H(+) + NADH(2-) + trans-Oct-2-enoyl-[acp] <=> NAD(+) + octanoyl-[acyl-carrier protein] in the intracellular. Octanoyl-[acyl-carrier protein]:malonyl-CoA C-acyltransferase(decarboxylating, oxoacyl- and enoyl-reducing) (EC 1.3.1.9, 2.3.1.86), encoded by fabI. KEGG R04958.
- H(+) + NADH(2-) + But-2-enoyl-[acyl-carrier protein] <=> Butyryl-[acp] + NAD(+) in the intracellular. Butyryl-[acyl-carrier protein]:malonyl-CoA C-acyltransferase(decarboxylating, oxoacyl- and enoyl-reducing) (EC 1.3.1.9, 2.3.1.86), encoded by fabI. KEGG R04429.
- CO(2) + 3-Oxohexanoyl-[acp] + holo-[acyl-carrier protein] <=> carboxyacetyl-[acyl-carrier protein] + Butyryl-[acp] in the intracellular. butyryl-[acyl-carrier protein]:malonyl-[acyl-carrier-protein] C-acyltransferase (decarboxylating) (EC 2.3.1.179, 2.3.1.180, 2.3.1.41, 2.3.1.85, 2.3.1.86), encoded by fabF or fabB. KEGG R04952.
- H(+) + But-2-enoyl-[acyl-carrier protein] + NADPH <=> Butyryl-[acp] + NADP(+) in the intracellular. Butyryl-[acyl-carrier protein]:malonyl-CoA C-acyltransferase(decarboxylating, oxoacyl- and enoyl-reducing and thioester-hydrolysing) (EC 1.3.1.10), encoded by fabI. KEGG R04430.
- CO(2) + 3-Oxodecanoyl-[acp] + holo-[acyl-carrier protein] <=> carboxyacetyl-[acyl-carrier protein] + octanoyl-[acyl-carrier protein] in the intracellular. Octanoyl-[acyl-carrier protein]:malonyl-[acyl-carrier-protein] C-acyltransferase (decarboxylating) (EC 2.3.1.179, 2.3.1.180, 2.3.1.41, 2.3.1.85, 2.3.1.86), encoded by fabF or fabB. KEGG R04960.
- CoA + carboxyacetyl-[acyl-carrier protein] <=> malonyl-CoA(5-) + holo-[acyl-carrier protein] in the intracellular. Malonyl-CoA:[acyl-carrier-protein] S-malonyltransferase (EC 2.3.1.0, 2.3.1.39, 2.3.1.85, 2.3.1.86), encoded by fabD. KEGG R01626.
- H(+) + malonyl-CoA(5-) + ADP + phosphate <=> acetyl-CoA(4-) + ATP + bicarbonate in the intracellular. Acetyl-CoA:carbon-dioxide ligase (ADP-forming) (EC 6.4.1.2), encoded by accB or accC or accD or accA or XNC1_RS02740. KEGG R00742.
- diphosphate(3-) + AMP + palmitoyl-CoA <=> palmitate + CoA + ATP in the intracellular. Palmitate:CoA ligase (AMP-forming) (EC 6.2.1.12, 6.2.1.3), encoded by XNC1_RS04390 or fadD or MetaCyc_GHY4_1298_MONOMER. KEGG R01280.

Genes: fabI, fabZ, fabF, fabB, XNC1_RS04970, fabG, XNC1_RS15060, XNC1_RS11440, XNC1_RS15790, fabA, fabD, XNC1_RS04390, fadD, MetaCyc_GHY4_1298_MONOMER, accB, accC, accD, accA, XNC1_RS02740